One subsystem of Path2Models BMID000000140228, a genome-scale metabolic model of Francisella tularensis subsp. holarctica (strain LVS): 5 reactions and 7 genes.
The model assigns no subsystems; reactions are grouped by the KEGG pathway of their KEGG reaction, so a group may be only a fragment of its pathway. Arrows are two-way because the pipeline did not curate directions.

1. 5,10-Methylenetetrahydrofolate:glycine hydroxymethyltransferase, EC 2.1.2.1
   (6R)-5,10-methylenetetrahydrofolate + H2O + glycine <-> L-serine + (6S)-5,6,7,8-tetrahydrofolate  (intracellular)
   Genes: FTL_0703 or FTL_0477

2. (5-Glutamyl)-peptide:amino-acid 5-glutamyltransferase, EC 2.3.2.2
   H2O + gamma-Glutamyl-beta-cyanoalanine <-> H(+) + 3-cyano-L-alaninate + L-glutamate  (intracellular)
   Genes: FTL_0766

3. gamma-Glutamyl-beta-aminopropiononitrile amidohydrolase, EC 2.3.2.2
   H2O + gamma-glutamyl-beta-aminopropiononitrile <-> β-aminopropionitrile + L-glutamate  (intracellular)
   Genes: FTL_0766

4. L-Asparagine amidohydrolase, EC 3.5.1.1, 3.5.1.38, 3.5.5.4
   NH4(+) + L-aspartate(1-) <-> L-asparagine zwitterion + H2O  (intracellular)
   Genes: FTL_0855 or FTL_1418 or FTL_1600 or FTL_0600

5. L-aspartate:ammonia ligase (AMP-forming), EC 6.3.1.1, 6.3.5.4
   H(+) + diphosphate(3-) + AMP + L-asparagine zwitterion <-> NH4(+) + ATP + L-aspartate(1-)  (intracellular)
   Genes: FTL_0600 or FTL_0855 or FTL_1418 or FTL_1600

Subsystem: Cyanoamino acid metabolism